UDP-N-acetylmuramoyl-pentapeptide biosynthesis I (meso-diaminopimelate containing) in Lachnobacterium bovis C6A12
Subsystem of Lachnobacterium_bovis_C6A12_[LacbovC6A12_FD]-draft (thh32/MiMiC2), a genome-scale metabolic model of Lachnobacterium bovis C6A12. It holds 7 reactions and 6 genes.

reaction | equation | compartment | EC | gene rule | PMID
rxn00461_c0: Phosphoenolpyruvate:UDP-N-acetyl-D-glucosamine 1-carboxyvinyl-transferase | Phosphoenolpyruvate + UDP-N-acetylglucosamine -> Phosphate + UDP-N-acetylglucosamine enolpyruvate | cytosol | 2.5.1.7 | scaffold00001_312368_311121 | -
rxn02284_c0: UDP-N-acetylmuramate:NADP+ oxidoreductase | H+ + NADH + UDP-N-acetylglucosamine enolpyruvate -> NAD + UDP-MurNAc | cytosol | 1.3.1.98, 1.1.1.158 | scaffold00003_123552_124403 | -
rxn02286_c0: UDP-N-acetylmuramate:L-alanine ligase (ADP-forming) | ATP + L-Alanine + UDP-MurNAc -> Phosphate + H+ + ADP + UDP-N-acetylmuramoyl-L-alanine | cytosol | 6.3.2.8 | scaffold00001_321522_322856 | -
rxn02008_c0: UDP-N-acetylmuramoyl-L-alanine:D-glutamate ligase(ADP-forming) | ATP + D-Glutamate + UDP-N-acetylmuramoyl-L-alanine -> Phosphate + H+ + ADP + UDP-N-acetylmuramoyl-L-alanyl-D-glutamate | cytosol | 6.3.2.9 | scaffold00010_90961_92319 | -
rxn02011_c0: UDP-N-acetylmuramoyl-L-alanyl-D-glutamate:(L)-meso-2,6-diaminoheptanedioate gamma-ligase (ADP-forming) | ATP + meso-2,6-Diaminopimelate + UDP-N-acetylmuramoyl-L-alanyl-D-glutamate -> Phosphate + H+ + ADP + UDP-N-acetylmuramoyl-L-alanyl-D-gamma-glutamyl-meso-2-6-diaminopimelate | cytosol | 6.3.2.13 | scaffold00006_82929_84395 | -
rxn02285_c0: UDP-N-acetylmuramate:NADP+ oxidoreductase | H+ + NADPH + UDP-N-acetylglucosamine enolpyruvate -> NADP + UDP-MurNAc | cytosol | 1.3.1.98, 1.1.1.158 | scaffold00003_123552_124403 | -
rxn00851_c0: D-AlanineD-Alanine ligase (ADP-forming) | ATP + 2 D-Alanine -> Phosphate + H+ + ADP + Ala-Ala | cytosol | 6.3.2.4 | scaffold00001_346020_344980 | -